ATP-driven transport in an organism or community that the file does not name
Subsystem of Mergem of iABA974 (mergem v1.1.0) (AzizBenA/iABA974_SoF1_GEM), a genome-scale metabolic model of an organism or community that the file does not name. It holds 12 reactions and 16 genes.
The model file names no subsystems; reactions are grouped by the subsystem or pathway that their identifiers have in BiGG, VMH, KEGG or MetaCyc, so a group may be only a fragment of its pathway.

reaction | equation | compartment | EC | gene rule | PMID
L-arginine transport via ABC system | L-Arginine [extracellular space] + ATP [cytosol] + H2O [cytosol] => ADP [cytosol] + L-Arginine [cytosol] + H+ [cytosol] + Phosphate [cytosol] | several | 3.6.3.21 | AAFOLC_05565 or AAFOLC_08160 or AAFOLC_08165 or AAFOLC_11340 | -
L-asparagine transport via ABC system | L-Asparagine [extracellular space] + ATP [cytosol] + H2O [cytosol] => ADP [cytosol] + L-Asparagine [cytosol] + H+ [cytosol] + Phosphate [cytosol] | several | 3.6.3.21 | AAFOLC_05565 or AAFOLC_08165 or AAFOLC_11340 | -
Glycine transport via ABC system | ATP [cytosol] + Glycine [extracellular space] + H2O [cytosol] => ADP [cytosol] + Glycine [cytosol] + H+ [cytosol] + Phosphate [cytosol] | several | 3.6.3.21 | AAFOLC_05565 or AAFOLC_08165 or AAFOLC_11340 | -
L-lysine transport via ABC system | ATP [cytosol] + H2O [cytosol] + L-Lysine [extracellular space] => ADP [cytosol] + H+ [cytosol] + L-Lysine [cytosol] + Phosphate [cytosol] | several | 3.6.3.21 | AAFOLC_05565 or AAFOLC_08165 or AAFOLC_11340 | -
NAabc | ATP [cytosol] + H2O [cytosol] + Sodium [extracellular space] => ADP [cytosol] + H+ [cytosol] + Sodium [cytosol] + Phosphate [cytosol] | several | - | AAFOLC_16685 or AAFOLC_20755 | -
NO3abc | ATP [cytosol] + H2O [cytosol] + Nitrate [extracellular space] => ADP [cytosol] + H+ [cytosol] + Nitrate [cytosol] + Phosphate [cytosol] | several | 3.6.3.26, 7.3.2.4 | AAFOLC_01820 or AAFOLC_10020 or (AAFOLC_07305 and AAFOLC_10025) | -
PHEabc | ATP [cytosol] + H2O [cytosol] + L-Phenylalanine [extracellular space] => ADP [cytosol] + H+ [cytosol] + L-Phenylalanine [cytosol] + Phosphate [cytosol] | several | 3.6.3.22, 7.4.2.2 | AAFOLC_05565 or AAFOLC_08165 or AAFOLC_11340 | -
Raffinose transport via ABC system (import) | ATP [cytosol] + H2O [cytosol] + Raffinose [extracellular space] => ADP [cytosol] + H+ [cytosol] + Phosphate [cytosol] + Raffinose [cytosol] | several | 3.6.3.18 | AAFOLC_20365 | -
L-serine transport via ABC system | ATP [cytosol] + H2O [cytosol] + L-Serine [extracellular space] => ADP [cytosol] + H+ [cytosol] + Phosphate [cytosol] + L-Serine [cytosol] | several | 3.6.3.21 | AAFOLC_05565 or AAFOLC_08165 or AAFOLC_11340 | -
L-threonine transport via ABC system | ATP [cytosol] + H2O [cytosol] + L-Threonine [extracellular space] => ADP [cytosol] + H+ [cytosol] + Phosphate [cytosol] + L-Threonine [cytosol] | several | 3.6.3.21 | AAFOLC_05565 or AAFOLC_08165 or AAFOLC_11340 or (AAFOLC_11125 and AAFOLC_11135 and AAFOLC_11140 and AAFOLC_13235 and AAFOLC_22255) | -
TRPabc | ATP [cytosol] + H2O [cytosol] + L-Tryptophan [extracellular space] => ADP [cytosol] + H+ [cytosol] + Phosphate [cytosol] + L-Tryptophan [cytosol] | several | 3.6.3.22 | AAFOLC_05565 or AAFOLC_08165 or AAFOLC_11340 | -
TYRabc | ATP [cytosol] + H2O [cytosol] + L-Tyrosine [extracellular space] => ADP [cytosol] + H+ [cytosol] + Phosphate [cytosol] + L-Tyrosine [cytosol] | several | 3.6.3.21, 7.4.2.13 | AAFOLC_05565 or AAFOLC_08165 or AAFOLC_11340 | -

Genes: AAFOLC_05565, AAFOLC_08160, AAFOLC_08165, AAFOLC_11340, AAFOLC_16685, AAFOLC_20755, AAFOLC_01820, AAFOLC_10020, AAFOLC_07305, AAFOLC_10025, AAFOLC_20365, AAFOLC_11125, AAFOLC_11135, AAFOLC_11140, AAFOLC_13235, AAFOLC_22255